Tryptophan metabolism in Alistipes sp. CHKCI003 (metagenomic species pangenome msp_0543c)
Subsystem of Gut microbiome atlas model msp_0543c, a genome-scale metabolic model of Alistipes sp. CHKCI003 (metagenomic species pangenome msp_0543c). It holds 5 reactions.
The model file names no subsystems; reactions are grouped by the subsystem or pathway that their identifiers have in BiGG, VMH, KEGG or MetaCyc, so a group may be only a fragment of its pathway.

1. L-Tryotophan indole-lyase (deaminating) (rxn00473), EC 4.1.99.1
   H2O + L-Tryptophan → NH3 + Pyruvate + indol  (cytosol)

2. L-Tryptophan:oxygen 2-oxidoreductase(decarboxylating) (rxn00479), EC 1.13.12.3
   O2 + L-Tryptophan → H2O + CO2 + Indole-3-acetamide  (cytosol)

3. N-Formylanthranilate amidohydrolase (rxn00729), EC 3.5.1.9
   H2O + Formylanthranilate ⇌ Formate + H+ + Anthranilate  (cytosol)

4. N-Formyl-L-kynurenine amidohydrolase (rxn01437), EC 3.5.1.9
   H2O + N-Formylkynurenine ⇌ Formate + H+ + L-Kynurenine  (cytosol)

5. Aryl-formylamine amidohydrolase (rxn03362), EC 3.5.1.9
   H2O + 5-Hydroxy-N-formylkynurenine ⇌ Formate + H+ + 5-Hydroxykynurenine  (cytosol)